BiGGr 562_25386: Pyruvate metabolism
Organism: Escherichia coli (genome 562.25386)
9 reactions and 34 genes.
The model file names no subsystems; reactions are grouped by the subsystem or pathway that their identifiers have in BiGG, VMH, KEGG or MetaCyc, so a group may be only a fragment of its pathway.

- acetate + ATP(4-) ⇌ acetyl phosphate(2-) + ADP(3-) in the cytosol. acetate kinase (EC 2.7.2.1, 2.7.2.15), encoded by DIDIGFBI_03905 or DIDIGFBI_03450 or DIDIGFBI_00112. Rhea 11352.
- acetyl-CoA(4-) + hydrogenphosphate ⇌ acetyl phosphate(2-) + coenzyme A(4-) in the cytosol. phosphotransacetylase (EC 2.3.1.8), encoded by DIDIGFBI_03906 or DIDIGFBI_04040. Rhea 19521.
- acetaldehyde + coenzyme A(4-) + NAD(1-) ⇌ acetyl-CoA(4-) + hydron + NADH(2-) in the cytosol. acetaldehyde dehydrogenase (acetylating) (EC 1.2.1.10), encoded by DIDIGFBI_01895 or DIDIGFBI_02747. Rhea 23288.
- ethanol + NAD(1-) ⇌ acetaldehyde + hydron + NADH(2-) in the cytosol. alcohol dehydrogenase (ethanol) (EC 1.1.1.1, 1.1.1.71), encoded by DIDIGFBI_02747 or DIDIGFBI_03041. Rhea 25290.
- hydron + oxaloacetate(2-) → carbon dioxide + pyruvate in the cytosol. oxaloacetate decarboxylase (EC 1.1.1.38, 1.1.1.40, 4.1.1.3), encoded by DIDIGFBI_03451. Rhea 15641.
- coenzyme A(4-) + pyruvate → acetyl-CoA(4-) + formate in the cytosol. pyruvate formate lyase (EC 2.3.1.54), encoded by (DIDIGFBI_02435 and DIDIGFBI_02436) or (DIDIGFBI_02435 and DIDIGFBI_00111) or (DIDIGFBI_01032 and DIDIGFBI_01033) or (DIDIGFBI_02435 and DIDIGFBI_02436 and DIDIGFBI_04238). Rhea 11844.
- formate + hydron → carbon dioxide + dihydrogen in the cytosol. Formate-hydrogen lyase, encoded by (DIDIGFBI_01176 and DIDIGFBI_04080 and DIDIGFBI_04078 and DIDIGFBI_04076 and DIDIGFBI_04071 and DIDIGFBI_04072 and DIDIGFBI_04077 and DIDIGFBI_04081 and DIDIGFBI_04079 and DIDIGFBI_04075 and DIDIGFBI_04069) or (DIDIGFBI_01176 and DIDIGFBI_04542 and DIDIGFBI_04543 and DIDIGFBI_04544 and DIDIGFBI_04540 and DIDIGFBI_04541 and DIDIGFBI_04539). Rhea 27610. Closed in the default model.
- (R)-lactate + NAD(1-) ⇌ hydron + NADH(2-) + pyruvate in the cytosol. D-lactate dehydrogenase (EC 1.1.1.28), encoded by DIDIGFBI_02944. Rhea 16369.
- acetate + ATP(4-) + coenzyme A(4-) → acetyl-CoA(4-) + adenosine 5'-monophosphate(2-) + diphosphate(3-) in the cytosol. acetyl-CoA synthetase (EC 6.2.1.1), encoded by DIDIGFBI_01165. Rhea 23176.

Genes: DIDIGFBI_01895, DIDIGFBI_02747, DIDIGFBI_01165, DIDIGFBI_02435, DIDIGFBI_02436, DIDIGFBI_00111, DIDIGFBI_01032, DIDIGFBI_01033, DIDIGFBI_04238, DIDIGFBI_03906, DIDIGFBI_04040, DIDIGFBI_03905, DIDIGFBI_03450, DIDIGFBI_00112, DIDIGFBI_03041, DIDIGFBI_03451, DIDIGFBI_01176, DIDIGFBI_04080, DIDIGFBI_04078, DIDIGFBI_04076, DIDIGFBI_04071, DIDIGFBI_04072, DIDIGFBI_04077, DIDIGFBI_04081, DIDIGFBI_04079, DIDIGFBI_04075, DIDIGFBI_04069, DIDIGFBI_04542, DIDIGFBI_04543, DIDIGFBI_04544, DIDIGFBI_04540, DIDIGFBI_04541, DIDIGFBI_04539, DIDIGFBI_02944